De Novo Triacylglycerol Biosynthesis TG(18:3(6Z,9Z,12Z)/15:0/22:5(4Z,7Z,10Z,13Z,16Z)) (SMP0156839)

Organism: Bos taurus
Category: Metabolite Pathway / Metabolic
Propagated by homology from SMP0024439

Summary:
A triglyceride (TG, triacylglycerol, TAG, or triacylglyceride) is an ester derived from glycerol and three fatty acids. Triglycerides are the main constituents of body fat in humans and other animals, as well as vegetable fat. They are also present in the blood to enable the bidirectional transference of adipose fat and blood glucose from the liver, and are a major component of human skin oils. (Wikipedia) De novo biosynthesis of triglycerides is also known as the phosphatidic acid pathway, and it is mainly associated with the liver and adipose tissue. All membrane-localized enzymes are coloured dark green in the image. First, dihydroxyacetone phosphate (or glycerone phosphate) from glycolysis is used by the cytosolic enzyme glycerol-3-phosphate dehydrogenase [NAD(+)] to synthesize sn-glycerol 3-phosphate. Second, the mitochondrial outer membrane enzyme glycerol-3-phosphate acyltransferase esterifies an acyl-group to the sn-1 position of sn-glycerol 3-phosphate to form 1-acyl-sn-glycerol 3-phosphate (lysophosphatidic acid or LPA). The next three steps are localized to the endoplasmic reticulum membrane. The enzyme 1-acyl-sn-glycerol-3-phosphate acyltransferase converts LPA into phosphatidic acid (1,2-diacyl-sn-glycerol 3-phosphate) by esterifying an acyl-group to the sn-2 position of the glycerol backbone. Next, magnesium-dependent phosphatidate phosphatase catalyzes the conversion of phosphatidic acid into diacylglycerol. Last, the enzyme diacylglycerol O-acyltransferase synthesizes triacylglycerol from diacylglycerol and a fatty acyl-CoA.

Proteins:
Glycerol-3-phosphate dehydrogenase [NAD(+)], cytoplasmic (GPD1, Q5EA88)

Metabolites:
Coenzyme A; DG(18:3(6Z,9Z,12Z)/15:0/0:0); Dihydroxyacetone phosphate; Glycerol 3-phosphate; Hydrogen Ion; LysoPA(18:3(6Z,9Z,12Z)/0:0); NAD; NADH; Osbondoyl-CoA; PA(18:3(6Z,9Z,12Z)/15:0); Pentadecanoyl-CoA; Phosphate; TG(18:3(6Z,9Z,12Z)/15:0/22:5(4Z,7Z,10Z,13Z,16Z)); Water; γ-Linolenoyl-CoA

Reactions among these elements:
1. Dihydroxyacetone phosphate + NADH => Glycerol 3-phosphate + NAD; catalyst: Glycerol-3-phosphate dehydrogenase [NAD(+)], cytoplasmic (GPD1)
2. γ-Linolenoyl-CoA + Glycerol 3-phosphate => Coenzyme A + LysoPA(18:3(6Z,9Z,12Z)/0:0); catalyst: Glycerol-3-phosphate acyltransferase (GNPAT)
3. LysoPA(18:3(6Z,9Z,12Z)/0:0) + Pentadecanoyl-CoA => Coenzyme A + PA(18:3(6Z,9Z,12Z)/15:0); catalyst: 1-Acyl-sn-glycerol-3-phosphate acyltransferase
4. PA(18:3(6Z,9Z,12Z)/15:0) + Water => DG(18:3(6Z,9Z,12Z)/15:0/0:0) + Phosphate; catalyst: Phosphatidate phosphatase
5. DG(18:3(6Z,9Z,12Z)/15:0/0:0) + Osbondoyl-CoA => TG(18:3(6Z,9Z,12Z)/15:0/22:5(4Z,7Z,10Z,13Z,16Z)) + Coenzyme A; catalyst: Diacylglycerol O-acyltransferase

References:
PMID 16305752, PMID 16276094, PMID 11860120, PMID 19393038, PMID 11827942, PMID 12077321